One subsystem of AGORA2 Streptococcus agalactiae str Gottschalk 998A, a genome-scale metabolic model of Streptococcus agalactiae str Gottschalk 998A, version 2.01: 4 reactions and 8 genes.

reaction | equation | compartment | EC | gene rule | PMID
Adenine Phosphoribosyltransferase | Adenine + 5-Phospho-alpha-D-ribose 1-diphosphate → AMP + Diphosphate | cytosol | 2.4.2.7, 2.4.2.8 | WP_000365344.1 or SAG0215_RS118995 | -
Guanine Phosphoribosyltransferase | Guanine + 5-Phospho-alpha-D-ribose 1-diphosphate → GMP + Diphosphate | cytosol | 2.4.2.22, 2.4.2.7, 2.4.2.8 | hpt [WP_000892188.1] or SAG0215_RS121505 | -
Hypoxanthine Phosphoribosyltransferase (Hypoxanthine) | Hypoxanthine + 5-Phospho-alpha-D-ribose 1-diphosphate → IMP + Diphosphate | cytosol | 2.4.2.8 | SAG0215_RS121505 or hpt [WP_000892188.1] | -
uracil phosphoribosyltransferase | 5-Phospho-alpha-D-ribose 1-diphosphate + uracil → Diphosphate + UMP | cytosol | 2.4.2.9 | SAG0215_RS116510 and (QOR44_RS02145 [WP_000156042.1] or SAG0215_RS112460 or SAG0215_RS116510 or upp [WP_000514490.1]) | -

Genes: WP_000365344.1, SAG0215_RS118995, hpt, SAG0215_RS121505, SAG0215_RS116510, QOR44_RS02145, SAG0215_RS112460, upp

Subsystem: Nucleotide salvage pathway